Caulobacter crescentus CB15 SEED model (ModelSEED/ProjectNotebooks): Serine Biosynthesis
Organism: Caulobacter vibrioides CB15
3 reactions and 4 genes.

reaction | equation | compartment | EC | gene rule | PMID
3-Phospho-D-glycerate:NAD+ 2-oxidoreductase | NAD + 3-Phosphoglycerate <=> NADH + H+ + 3-Phosphonooxypyruvate | cytosol | 1.1.1.95 | peg.2130 or peg.3189 | -
3-Phosphoserine:2-oxoglutarate aminotransferase | 2-Oxoglutarate + phosphoserine <=> L-Glutamate + 3-Phosphonooxypyruvate | cytosol | 2.6.1.52 | peg.3190 | -
L-O-Phosphoserine phosphohydrolase | H2O + phosphoserine => Phosphate + L-Serine + H+ | cytosol | 3.1.3.3 | peg.2080 | -